Lipopolysaccharide Biosynthesis / Recycling in Anabaena cylindrica PCC 7122
Subsystem of KBase model GCF_000317695.1, a genome-scale metabolic model of Anabaena cylindrica PCC 7122. It holds 10 reactions.
The model file names no subsystems; reactions are grouped by the subsystem or pathway that their identifiers have in BiGG, VMH, KEGG or MetaCyc, so a group may be only a fragment of its pathway.

1. LPS heptose kinase I (LPS core synthesis)
   ATP + heptosyl-heptosyl-kdo2-lipidA → ADP + 4 H+ + phospho-heptosyl-heptosyl-kdo2-lipidA  (cytosol)

2. heptosyltransferase III (LPS core synthesis)
   ADP-L-glycero-D-manno-heptose + phospho-heptosyl-heptosyl-kdo2-lipidA → ADP + heptosyl-phospho-heptosyl-heptosyl-kdo2-lipidA  (cytosol)

3. LPS heptose kinase II (LPS core synthesis)
   ATP + heptosyl-phospho-heptosyl-heptosyl-kdo2-lipidA → ADP + H+ + phospho-heptosyl-phospho-heptosyl-heptosyl-kdo2-lipidA  (cytosol)

4. 3-deoxy-D-manno-octulosonic acid transferase III (LPS core biosynthesis)
   CMP-KDO + phospho-heptosyl-phospho-heptosyl-heptosyl-kdo2-lipidA → CMP + H+ + kdo-phospho-heptosyl-phospho-heptosyl-heptosyl-kdo2-lipidA  (cytosol)

5. rhamnosyltransferase I (LPS core biosynthesis)
   4 H+ + dTDP-rhamnose + kdo-phospho-heptosyl-phospho-heptosyl-heptosyl-kdo2-lipidA → dTDP + inner core oligosaccharide lipid A  (cytosol)

6. glucosyltransferase I (LPS core synthesis)
   UDP-glucose + inner core oligosaccharide lipid A → UDP + 4 H+ + glucosyl-inner core oligosaccharide lipid A  (cytosol)

7. galactosyltransferase I (LPS core synthesis)
   UDP-glucose + glucosyl-inner core oligosaccharide lipid A → UDP + galactosyl-glucosyl-inner core oligosaccharide lipid A  (cytosol)

8. glucosyltransferase II (LPS core synthesis)
   UDP-glucose + galactosyl-glucosyl-inner core oligosaccharide lipid A → UDP + glucosyl-galactosyl-glucosyl-inner core oligosaccharide lipid A  (cytosol)

9. glucosyltransferase III (LPS core synthesis)
   UDP-glucose + glucosyl-galactosyl-glucosyl-inner core oligosaccharide lipid A → UDP + glucosyl-glucosyl-galactosyl-glucosyl-inner core oligosaccharide lipid A  (cytosol)

10. heptosyltransferase IV (LPS core synthesis)
   ADP-L-glycero-D-manno-heptose + glucosyl-glucosyl-galactosyl-glucosyl-inner core oligosaccharide lipid A → ADP + core oligosaccharide lipid A  (cytosol)